1382923.3 (emmamglass/PATHGENN): Riboflavin metabolism
Organism: Helicobacter pylori oki154
8 reactions and 6 genes.
The model file names no subsystems; reactions are grouped by the subsystem or pathway that their identifiers have in BiGG, VMH, KEGG or MetaCyc, so a group may be only a fragment of its pathway.
The model names genes by KEGG entries, such as hpye:HPOKI154_07540. These are probably homologs, not this organism's own genes.

reaction | equation | compartment | EC | gene rule | PMID
5-Amino-6-(5-Phosphoribitylamino)Uracil:Nadp+ 1'-Oxidoreductase | 5-Amino-6--5-phosphoribitylaminouracil + NADP <-> NADPH + H+ + 5-Amino-6--5-phosphoribosylaminouracil | cytosol | 1.1.1.193 | hpye:HPOKI154_07540 | -
GTP 7,8-8,9-dihydrolase (diphosphate-forming) | 3 H2O + GTP -> PPi + Formate + 3 H+ + 2,5-Diamino-6-(5'-phosphoribosylamino)-4-pyrimidineone | cytosol | 3.5.4.25 | hpye:HPOKI154_04080 or hpye:HPOKI154_04090 | -
2,5-Diamino-6-hydroxy-4-(5-phosphoribosylamino)-pyrimidine 2-aminohydrolase | 2,5-Diamino-6-(5'-phosphoribosylamino)-4-pyrimidineone + H2O + H+ -> 5-Amino-6--5-phosphoribosylaminouracil + NH3 | cytosol | 3.5.4.26 | hpye:HPOKI154_07540 | -
3,4-Dihydroxy-2-butanone 4-phosphate synthase | D-Ribulose5-phosphate -> 3-4-dihydroxy-2-butanone4-phosphate + Formate + H+ | cytosol | 4.1.99.12 | hpye:HPOKI154_04090 | -
5-amino-6-(D-ribitylamino)uracil butanedionetransferase | 4--1-D-Ribitylamino-5-aminouracil + 3-4-dihydroxy-2-butanone4-phosphate -> 2 H2O + Phosphate + H+ + 6-7-Dimethyl-8--1-D-ribityllumazine | cytosol | 2.5.1.78 | hpye:HPOKI154_08050 | -
6,7-Dimethyl-8-(1-D-ribityl)lumazine:6,7-dimethyl-8-(1-D-ribityl) | 2 6-7-Dimethyl-8--1-D-ribityllumazine + H+ -> 4--1-D-Ribitylamino-5-aminouracil + Riboflavin | cytosol | 2.5.1.9 | hpye:HPOKI154_00080 | -
ATP:riboflavin 5'-phosphotransferase | Riboflavin + ATP <-> ADP + FMN | cytosol | 2.7.1.26 | hpye:HPOKI154_01910 | -
ATP:FMN adenylyltransferase | ATP + FMN -> FAD + PPi | cytosol | 2.7.7.2 | hpye:HPOKI154_01910 | -